Generated by homology with MetaCyc database (JunGeng/Microbiota-D3): nicotine biosynthesis
Organism: Roseburia intestinalis
3 reactions and 3 genes.

- L-aspartate + oxygen → hydrogen peroxide + 2-iminosuccinate + H+ in the system. L-aspartate oxidase (EC 1.4.3.16), encoded by WP_006856049.1. Rhea 25877; KEGG R00481, R00357.
- glycerone phosphate + 2-iminosuccinate → phosphate + quinolinate + 2 H2O in the system. quinolinate synthase (EC 2.5.1.72), encoded by WP_006856048.1. Rhea 25889; KEGG R04292.
- 2 H+ + 5-phospho-alpha-D-ribose 1-diphosphate + quinolinate → CO2 + beta-nicotinate D-ribonucleotide + diphosphate in the system. quinolinate phosphoribosyl transferase (decarboxylating);quinolinate phosphoribosyltransferase (decarboxylating);nicotinate-nucleotide pyrophosphorylase (EC 2.4.2.19), encoded by WP_006856050.1. Rhea 12735; KEGG R03348.